pcSecKmarx (edkerk/pcSecYeastSpecies): Transport (part 71 of 103)
Organism: an organism or community that the file does not name
21455 reactions and 269 genes.
The model file names no subsystems; reactions are grouped by the subsystem or pathway that their identifiers have in BiGG, VMH, KEGG or MetaCyc, so a group may be only a fragment of its pathway.

reaction | equation | compartment | EC | gene rule | PMID
r_1319_7_fwd_complex_formation | KLMA_80122_folding [vacuolar membrane] → r 1319 7 fwd complex [cytoplasm] | several | - | - | -
r_1319_7_rvs_complex_formation | KLMA_80122_folding [vacuolar membrane] → r 1319 7 rvs complex [cytoplasm] | several | - | - | -
r_1327_7_complex_formation | KLMA_80122_folding [vacuolar membrane] → r 1327 7 complex [cytoplasm] | several | - | - | -
r_1330_7_complex_formation | KLMA_80122_folding [vacuolar membrane] → r 1330 7 complex [cytoplasm] | several | - | - | -
r_1342_7_complex_formation | KLMA_80122_folding [vacuolar membrane] → r 1342 7 complex [cytoplasm] | several | - | - | -
r_1354_7_complex_formation | KLMA_80122_folding [vacuolar membrane] → r 1354 7 complex [cytoplasm] | several | - | - | -
r_1356_5_complex_formation | KLMA_80122_folding [vacuolar membrane] → r 1356 5 complex [cytoplasm] | several | - | - | -
r_1357_8_complex_formation | KLMA_80122_folding [vacuolar membrane] → r 1357 8 complex [cytoplasm] | several | - | - | -
r_1358_3_complex_formation | KLMA_80122_folding [vacuolar membrane] → r 1358 3 complex [cytoplasm] | several | - | - | -
r_1361_7_complex_formation | KLMA_80122_folding [vacuolar membrane] → r 1361 7 complex [cytoplasm] | several | - | - | -
r_1362_5_complex_formation | KLMA_80122_folding [vacuolar membrane] → r 1362 5 complex [cytoplasm] | several | - | - | -
r_1363_8_complex_formation | KLMA_80122_folding [vacuolar membrane] → r 1363 8 complex [cytoplasm] | several | - | - | -
r_1364_7_complex_formation | KLMA_80122_folding [vacuolar membrane] → r 1364 7 complex [cytoplasm] | several | - | - | -
r_1365_7_complex_formation | KLMA_80122_folding [vacuolar membrane] → r 1365 7 complex [cytoplasm] | several | - | - | -
r_1367_8_complex_formation | KLMA_80122_folding [vacuolar membrane] → r 1367 8 complex [cytoplasm] | several | - | - | -
r_1368_5_complex_formation | KLMA_80122_folding [vacuolar membrane] → r 1368 5 complex [cytoplasm] | several | - | - | -
r_1369_7_complex_formation | KLMA_80122_folding [vacuolar membrane] → r 1369 7 complex [cytoplasm] | several | - | - | -
r_1371_7_complex_formation | KLMA_80122_folding [vacuolar membrane] → r 1371 7 complex [cytoplasm] | several | - | - | -
r_1373_7_complex_formation | KLMA_80122_folding [vacuolar membrane] → r 1373 7 complex [cytoplasm] | several | - | - | -
r_1374_7_complex_formation | KLMA_80122_folding [vacuolar membrane] → r 1374 7 complex [cytoplasm] | several | - | - | -
r_1375_7_complex_formation | KLMA_80122_folding [vacuolar membrane] → r 1375 7 complex [cytoplasm] | several | - | - | -
r_1376_7_complex_formation | KLMA_80122_folding [vacuolar membrane] → r 1376 7 complex [cytoplasm] | several | - | - | -
r_1377_8_complex_formation | KLMA_80122_folding [vacuolar membrane] → r 1377 8 complex [cytoplasm] | several | - | - | -
r_1378_8_complex_formation | KLMA_80122_folding [vacuolar membrane] → r 1378 8 complex [cytoplasm] | several | - | - | -
r_1379_7_complex_formation | KLMA_80122_folding [vacuolar membrane] → r 1379 7 complex [cytoplasm] | several | - | - | -
r_1401_7_complex_formation | KLMA_80122_folding [vacuolar membrane] → r 1401 7 complex [cytoplasm] | several | - | - | -
r_1402_7_complex_formation | KLMA_80122_folding [vacuolar membrane] → r 1402 7 complex [cytoplasm] | several | - | - | -
r_1403_7_complex_formation | KLMA_80122_folding [vacuolar membrane] → r 1403 7 complex [cytoplasm] | several | - | - | -
r_1559_7_complex_formation | KLMA_80122_folding [vacuolar membrane] → r 1559 7 complex [cytoplasm] | several | - | - | -
r_1560_7_complex_formation | KLMA_80122_folding [vacuolar membrane] → r 1560 7 complex [cytoplasm] | several | - | - | -
KLMA_80123 Signal peptidase | H2O [cytoplasm] + KLMA 80123 translocate 3 [cytoplasm] → KLMA_80123 [endoplasmic reticulum] + KLMA_80123_sp [endoplasmic reticulum] | several | - | - | -
KLMA_80123_ERNG_NG_OSTC_complex ER N-glycosylation | Glucose(3)Mannose(9)GlucoseNAc(2)-PP-dolichol [endoplasmic reticulum] + KLMA_80123 [endoplasmic reticulum] → dolichyl phosphate[endoplasmic reticulum] + KLMA_80123_G3M9 [endoplasmic reticulum] | several | - | - | -
KLMA_80123_export sp to cytosol | KLMA_80123_sp [endoplasmic reticulum] → KLMA 80123 sp [cytoplasm] | several | - | - | -
KLMA_80123_M9_Survaliancecplx formation of misfoled protein_Yos9p_Hrd1p_Hrd3p | 8 Ubiquitin for Transfer [cytoplasm] + KLMA_80123_M9_misf_G5 [endoplasmic reticulum] → 8 Ubiquitin [cytoplasm] + KLMA 80123 M9 misf G6 [cytoplasm] | several | - | - | -
KLMA 80123 M9 ERAD sec Dsk2p Rad23p Png1p Uba1p complex | KLMA 80123 M9 misf G6 [cytoplasm] → 2 N-acetyl-alpha-D-glucosamine 1-phosphate [cytoplasm] + 7 D-mannose [endoplasmic reticulum] + KLMA 80123 misfolding [cytoplasm] | several | - | - | -
KLMA 80123 M8 GNG G4 mature LDSV Arf1p Sec3p Sec5p Sec6p Sec8p Sec10p Sec15p Exo70p Exo84p Sec4p Chc1p Clc1p | H2O [cytoplasm] + GTP [cytoplasm] + KLMA 80123 M8 GNG G4 mature[Golgi] [Golgi] → H+ [cytoplasm] + phosphate [cytoplasm] + GDP [cytoplasm] + KLMA_80123_folding [cell envelope] | several | - | - | -
r_0402_2_complex_formation | KLMA_80123_folding [cell envelope] → r 0402 2 complex [cytoplasm] | several | - | - | -
Importing KLMA_80130 into m | KLMA 80130 peptide [cytoplasm] → KLMA 80130 peptide [mitochondrion] | several | - | - | -
export KLMA_80130 subunit from m | KLMA 80130 subunit [mitochondrion] → KLMA 80130 subunit [cytoplasm] | several | - | - | -
Importing KLMA_80139 into m | KLMA 80139 peptide [cytoplasm] → KLMA 80139 peptide [mitochondrion] | several | - | - | -
export KLMA_80139 subunit from m | KLMA 80139 subunit [mitochondrion] → KLMA 80139 subunit [cytoplasm] | several | - | - | -
KLMA_80151 Signal peptidase | H2O [cytoplasm] + KLMA 80151 translocate 3 [cytoplasm] → KLMA_80151 [endoplasmic reticulum] + KLMA_80151_sp [endoplasmic reticulum] | several | - | - | -
KLMA_80151_ERNG_NG_OSTC_complex ER N-glycosylation | 3 Glucose(3)Mannose(9)GlucoseNAc(2)-PP-dolichol [endoplasmic reticulum] + KLMA_80151 [endoplasmic reticulum] → 3 dolichyl phosphate[endoplasmic reticulum] + KLMA_80151_G3M9 [endoplasmic reticulum] | several | - | - | -
KLMA_80151_export sp to cytosol | KLMA_80151_sp [endoplasmic reticulum] → KLMA 80151 sp [cytoplasm] | several | - | - | -
KLMA_80151_M9_Survaliancecplx formation of misfoled protein_Yos9p_Hrd1p_Hrd3p | 8 Ubiquitin for Transfer [cytoplasm] + KLMA_80151_M9_misf_G5 [endoplasmic reticulum] → 8 Ubiquitin [cytoplasm] + KLMA 80151 M9 misf G6 [cytoplasm] | several | - | - | -
KLMA 80151 M9 ERAD sec Dsk2p Rad23p Png1p Uba1p complex | KLMA 80151 M9 misf G6 [cytoplasm] → 6 N-acetyl-alpha-D-glucosamine 1-phosphate [cytoplasm] + 21 D-mannose [endoplasmic reticulum] + KLMA 80151 misfolding [cytoplasm] | several | - | - | -
KLMA 80151 M8 GNG G4 mature GLER COPI formation Arf1p Gea1p Gea2p Rer1p Erd2p Cop1p Sec26p Sec27p Sec21p Ret2p Sec28p Ret3p | 2 H2O [cytoplasm] + 2 GTP [cytoplasm] + KLMA 80151 M8 GNG G4 mature[Golgi] [Golgi] → 2 H+ [cytoplasm] + 2 phosphate [cytoplasm] + 2 GDP [cytoplasm] + KLMA 80151 M8 GNG G4 mature COPI G1 [cytoplasm] | several | - | - | -
KLMA 80151 M8 GNG G4 mature GLER COPI uncoating and fission Rer1p Ret2p Cop1p Sec27p Sec21p Bet1p | KLMA 80151 M8 GNG G4 mature COPI G1 [cytoplasm] → KLMA_80151_mature [endoplasmic reticulum] | several | - | - | -
KLMA_80151_M8_GNG_G4_mature_GLER3_final demand | KLMA_80151_mature [endoplasmic reticulum] → KLMA_80151_folding [endoplasmic reticulum membrane] | several | - | - | -
r_0883_fwd_complex_formation | KLMA_80151_folding [endoplasmic reticulum membrane] → r 0883 fwd complex [cytoplasm] | several | - | - | -
r_0883_rvs_complex_formation | KLMA_80151_folding [endoplasmic reticulum membrane] → r 0883 rvs complex [cytoplasm] | several | - | - | -
r_0884_fwd_complex_formation | KLMA_80151_folding [endoplasmic reticulum membrane] → r 0884 fwd complex [cytoplasm] | several | - | - | -
r_0884_rvs_complex_formation | KLMA_80151_folding [endoplasmic reticulum membrane] → r 0884 rvs complex [cytoplasm] | several | - | - | -
Importing KLMA_80159 into m | KLMA 80159 peptide [cytoplasm] → KLMA 80159 peptide [mitochondrion] | several | - | - | -
export KLMA_80159 subunit from m | KLMA 80159 subunit [mitochondrion] → KLMA 80159 subunit [cytoplasm] | several | - | - | -
KLMA_80174_Post_translation_PSTA_sec_BIP_NEFS_complex | 14 ATP [cytoplasm] + 14 H2O [cytoplasm] + KLMA 80174 translocate 3 [cytoplasm] → 14 H+ [cytoplasm] + 14 ADP [cytoplasm] + 14 phosphate [cytoplasm] + KLMA_80174 [endoplasmic reticulum] | several | - | - | -
KLMA_80174_Survaliancecplx formation of misfoled protein_Yos9p_Hrd1p_Hrd3p | 8 Ubiquitin for Transfer [cytoplasm] + KLMA_80174_misf_G5 [endoplasmic reticulum] → 8 Ubiquitin [cytoplasm] + KLMA 80174 misf G6 [cytoplasm] | several | - | - | -
KLMA 80174 mature LDSV Arf1p Sec3p Sec5p Sec6p Sec8p Sec10p Sec15p Exo70p Exo84p Sec4p Chc1p Clc1p | H2O [cytoplasm] + GTP [cytoplasm] + KLMA 80174 mature[Golgi] [Golgi] → H+ [cytoplasm] + phosphate [cytoplasm] + GDP [cytoplasm] + KLMA_80174_folding [cell envelope] | several | - | - | -
r_1415_1_fwd_complex_formation | KLMA_80174_folding [cell envelope] → r 1415 1 fwd complex [cytoplasm] | several | - | - | -
r_1415_1_rvs_complex_formation | KLMA_80174_folding [cell envelope] → r 1415 1 rvs complex [cytoplasm] | several | - | - | -
r_1425_2_fwd_complex_formation | KLMA_80174_folding [cell envelope] → r 1425 2 fwd complex [cytoplasm] | several | - | - | -
r_1425_2_rvs_complex_formation | KLMA_80174_folding [cell envelope] → r 1425 2 rvs complex [cytoplasm] | several | - | - | -
r_1435_1_fwd_complex_formation | KLMA_80174_folding [cell envelope] → r 1435 1 fwd complex [cytoplasm] | several | - | - | -
r_1435_1_rvs_complex_formation | KLMA_80174_folding [cell envelope] → r 1435 1 rvs complex [cytoplasm] | several | - | - | -
r_1436_1_fwd_complex_formation | KLMA_80174_folding [cell envelope] → r 1436 1 fwd complex [cytoplasm] | several | - | - | -
r_1436_1_rvs_complex_formation | KLMA_80174_folding [cell envelope] → r 1436 1 rvs complex [cytoplasm] | several | - | - | -
r_1441_1_fwd_complex_formation | KLMA_80174_folding [cell envelope] → r 1441 1 fwd complex [cytoplasm] | several | - | - | -
r_1441_1_rvs_complex_formation | KLMA_80174_folding [cell envelope] → r 1441 1 rvs complex [cytoplasm] | several | - | - | -
r_1451_1_fwd_complex_formation | KLMA_80174_folding [cell envelope] → r 1451 1 fwd complex [cytoplasm] | several | - | - | -
r_1451_1_rvs_complex_formation | KLMA_80174_folding [cell envelope] → r 1451 1 rvs complex [cytoplasm] | several | - | - | -
r_1452_2_fwd_complex_formation | KLMA_80174_folding [cell envelope] → r 1452 2 fwd complex [cytoplasm] | several | - | - | -
r_1452_2_rvs_complex_formation | KLMA_80174_folding [cell envelope] → r 1452 2 rvs complex [cytoplasm] | several | - | - | -
r_1453_1_fwd_complex_formation | KLMA_80174_folding [cell envelope] → r 1453 1 fwd complex [cytoplasm] | several | - | - | -
r_1453_1_rvs_complex_formation | KLMA_80174_folding [cell envelope] → r 1453 1 rvs complex [cytoplasm] | several | - | - | -
r_1454_1_fwd_complex_formation | KLMA_80174_folding [cell envelope] → r 1454 1 fwd complex [cytoplasm] | several | - | - | -
r_1454_1_rvs_complex_formation | KLMA_80174_folding [cell envelope] → r 1454 1 rvs complex [cytoplasm] | several | - | - | -
r_1455_2_fwd_complex_formation | KLMA_80174_folding [cell envelope] → r 1455 2 fwd complex [cytoplasm] | several | - | - | -
r_1455_2_rvs_complex_formation | KLMA_80174_folding [cell envelope] → r 1455 2 rvs complex [cytoplasm] | several | - | - | -
r_1456_1_fwd_complex_formation | KLMA_80174_folding [cell envelope] → r 1456 1 fwd complex [cytoplasm] | several | - | - | -
r_1456_1_rvs_complex_formation | KLMA_80174_folding [cell envelope] → r 1456 1 rvs complex [cytoplasm] | several | - | - | -
r_1457_2_fwd_complex_formation | KLMA_80174_folding [cell envelope] → r 1457 2 fwd complex [cytoplasm] | several | - | - | -
r_1457_2_rvs_complex_formation | KLMA_80174_folding [cell envelope] → r 1457 2 rvs complex [cytoplasm] | several | - | - | -
r_1458_1_fwd_complex_formation | KLMA_80174_folding [cell envelope] → r 1458 1 fwd complex [cytoplasm] | several | - | - | -
r_1458_1_rvs_complex_formation | KLMA_80174_folding [cell envelope] → r 1458 1 rvs complex [cytoplasm] | several | - | - | -
r_1459_1_fwd_complex_formation | KLMA_80174_folding [cell envelope] → r 1459 1 fwd complex [cytoplasm] | several | - | - | -
r_1459_1_rvs_complex_formation | KLMA_80174_folding [cell envelope] → r 1459 1 rvs complex [cytoplasm] | several | - | - | -
r_1460_2_fwd_complex_formation | KLMA_80174_folding [cell envelope] → r 1460 2 fwd complex [cytoplasm] | several | - | - | -
r_1460_2_rvs_complex_formation | KLMA_80174_folding [cell envelope] → r 1460 2 rvs complex [cytoplasm] | several | - | - | -
r_1461_1_fwd_complex_formation | KLMA_80174_folding [cell envelope] → r 1461 1 fwd complex [cytoplasm] | several | - | - | -
r_1461_1_rvs_complex_formation | KLMA_80174_folding [cell envelope] → r 1461 1 rvs complex [cytoplasm] | several | - | - | -
r_1464_2_fwd_complex_formation | KLMA_80174_folding [cell envelope] → r 1464 2 fwd complex [cytoplasm] | several | - | - | -
r_1464_2_rvs_complex_formation | KLMA_80174_folding [cell envelope] → r 1464 2 rvs complex [cytoplasm] | several | - | - | -
r_1465_1_fwd_complex_formation | KLMA_80174_folding [cell envelope] → r 1465 1 fwd complex [cytoplasm] | several | - | - | -
r_1465_1_rvs_complex_formation | KLMA_80174_folding [cell envelope] → r 1465 1 rvs complex [cytoplasm] | several | - | - | -
r_1467_2_fwd_complex_formation | KLMA_80174_folding [cell envelope] → r 1467 2 fwd complex [cytoplasm] | several | - | - | -
r_1467_2_rvs_complex_formation | KLMA_80174_folding [cell envelope] → r 1467 2 rvs complex [cytoplasm] | several | - | - | -
r_1468_1_fwd_complex_formation | KLMA_80174_folding [cell envelope] → r 1468 1 fwd complex [cytoplasm] | several | - | - | -
r_1468_1_rvs_complex_formation | KLMA_80174_folding [cell envelope] → r 1468 1 rvs complex [cytoplasm] | several | - | - | -
r_1469_1_fwd_complex_formation | KLMA_80174_folding [cell envelope] → r 1469 1 fwd complex [cytoplasm] | several | - | - | -
r_1469_1_rvs_complex_formation | KLMA_80174_folding [cell envelope] → r 1469 1 rvs complex [cytoplasm] | several | - | - | -
r_1471_1_fwd_complex_formation | KLMA_80174_folding [cell envelope] → r 1471 1 fwd complex [cytoplasm] | several | - | - | -
r_1471_1_rvs_complex_formation | KLMA_80174_folding [cell envelope] → r 1471 1 rvs complex [cytoplasm] | several | - | - | -
r_1472_1_fwd_complex_formation | KLMA_80174_folding [cell envelope] → r 1472 1 fwd complex [cytoplasm] | several | - | - | -
r_1472_1_rvs_complex_formation | KLMA_80174_folding [cell envelope] → r 1472 1 rvs complex [cytoplasm] | several | - | - | -
r_1473_1_fwd_complex_formation | KLMA_80174_folding [cell envelope] → r 1473 1 fwd complex [cytoplasm] | several | - | - | -
r_1473_1_rvs_complex_formation | KLMA_80174_folding [cell envelope] → r 1473 1 rvs complex [cytoplasm] | several | - | - | -
r_1474_1_fwd_complex_formation | KLMA_80174_folding [cell envelope] → r 1474 1 fwd complex [cytoplasm] | several | - | - | -
r_1474_1_rvs_complex_formation | KLMA_80174_folding [cell envelope] → r 1474 1 rvs complex [cytoplasm] | several | - | - | -
KLMA_80179_Post_translation_PSTA_sec_BIP_NEFS_complex | 13 ATP [cytoplasm] + 13 H2O [cytoplasm] + KLMA 80179 translocate 3 [cytoplasm] → 13 H+ [cytoplasm] + 13 ADP [cytoplasm] + 13 phosphate [cytoplasm] + KLMA_80179 [endoplasmic reticulum] | several | - | - | -
KLMA_80179_Survaliancecplx formation of misfoled protein_Yos9p_Hrd1p_Hrd3p | 8 Ubiquitin for Transfer [cytoplasm] + KLMA_80179_misf_G5 [endoplasmic reticulum] → 8 Ubiquitin [cytoplasm] + KLMA 80179 misf G6 [cytoplasm] | several | - | - | -
KLMA 80179 mature LDSV Arf1p Sec3p Sec5p Sec6p Sec8p Sec10p Sec15p Exo70p Exo84p Sec4p Chc1p Clc1p | H2O [cytoplasm] + GTP [cytoplasm] + KLMA 80179 mature[Golgi] [Golgi] → H+ [cytoplasm] + phosphate [cytoplasm] + GDP [cytoplasm] + KLMA_80179_folding [cell envelope] | several | - | - | -
r_1703_5_complex_formation | KLMA_80179_folding [cell envelope] → r 1703 5 complex [cytoplasm] | several | - | - | -
KLMA_80185 Signal peptidase | H2O [cytoplasm] + KLMA 80185 translocate 3 [cytoplasm] → KLMA_80185 [endoplasmic reticulum] + KLMA_80185_sp [endoplasmic reticulum] | several | - | - | -
KLMA_80185_export sp to cytosol | KLMA_80185_sp [endoplasmic reticulum] → KLMA 80185 sp [cytoplasm] | several | - | - | -
KLMA_80185_Survaliancecplx formation of misfoled protein_Yos9p_Hrd1p_Hrd3p | 8 Ubiquitin for Transfer [cytoplasm] + KLMA_80185_misf_G5 [endoplasmic reticulum] → 8 Ubiquitin [cytoplasm] + KLMA 80185 misf G6 [cytoplasm] | several | - | - | -
KLMA 80185 mature HDSVI Arf1p Pep12p Swa2p Chc1p Clc1p Apl4p Apl2p Apm1p Aps1p | H2O [cytoplasm] + GTP [cytoplasm] + KLMA 80185 mature[Golgi] [Golgi] → H+ [cytoplasm] + phosphate [cytoplasm] + GDP [cytoplasm] + KLMA_80185_mature [cell envelope] | several | - | - | -
KLMA 80185 mature HDSVII Vps1p Chc1p Clc1p | H2O [cytoplasm] + GTP [cytoplasm] + KLMA_80185_mature [cell envelope] → H+ [cytoplasm] + phosphate [cytoplasm] + GDP [cytoplasm] + KLMA 80185 folding [extracellular] | several | - | - | -
r_0111_1_complex_formation | KLMA 80185 folding [extracellular] → r 0111 1 complex [cytoplasm] | several | - | - | -
KLMA_80197 Signal peptidase | H2O [cytoplasm] + KLMA 80197 translocate 3 [cytoplasm] → KLMA_80197 [endoplasmic reticulum] + KLMA_80197_sp [endoplasmic reticulum] | several | - | - | -
KLMA_80197_ERNG_NG_OSTC_complex ER N-glycosylation | 9 Glucose(3)Mannose(9)GlucoseNAc(2)-PP-dolichol [endoplasmic reticulum] + KLMA_80197 [endoplasmic reticulum] → 9 dolichyl phosphate[endoplasmic reticulum] + KLMA_80197_G3M9 [endoplasmic reticulum] | several | - | - | -
KLMA_80197_export sp to cytosol | KLMA_80197_sp [endoplasmic reticulum] → KLMA 80197 sp [cytoplasm] | several | - | - | -
KLMA_80197_M9_Survaliancecplx formation of misfoled protein_Yos9p_Hrd1p_Hrd3p | 8 Ubiquitin for Transfer [cytoplasm] + KLMA_80197_M9_misf_G5 [endoplasmic reticulum] → 8 Ubiquitin [cytoplasm] + KLMA 80197 M9 misf G6 [cytoplasm] | several | - | - | -
KLMA 80197 M9 ERAD sec Dsk2p Rad23p Png1p Uba1p complex | KLMA 80197 M9 misf G6 [cytoplasm] → 18 N-acetyl-alpha-D-glucosamine 1-phosphate [cytoplasm] + 63 D-mannose [endoplasmic reticulum] + KLMA 80197 misfolding [cytoplasm] | several | - | - | -
KLMA 80197 M8 GNG G4 mature LDSV Arf1p Sec3p Sec5p Sec6p Sec8p Sec10p Sec15p Exo70p Exo84p Sec4p Chc1p Clc1p | H2O [cytoplasm] + GTP [cytoplasm] + KLMA 80197 M8 GNG G4 mature[Golgi] [Golgi] → H+ [cytoplasm] + phosphate [cytoplasm] + GDP [cytoplasm] + KLMA_80197_folding [cell envelope] | several | - | - | -
r_0112_3_fwd_complex_formation | KLMA_80197_folding [cell envelope] → r 0112 3 fwd complex [cytoplasm] | several | - | - | -
r_0112_3_rvs_complex_formation | KLMA_80197_folding [cell envelope] → r 0112 3 rvs complex [cytoplasm] | several | - | - | -
KLMA_80204 Signal peptidase | H2O [cytoplasm] + KLMA 80204 translocate 3 [cytoplasm] → KLMA_80204 [endoplasmic reticulum] + KLMA_80204_sp [endoplasmic reticulum] | several | - | - | -
KLMA_80204_export sp to cytosol | KLMA_80204_sp [endoplasmic reticulum] → KLMA 80204 sp [cytoplasm] | several | - | - | -
KLMA_80204_ERADM_sec_Sbh1p_Sss1p_Ssh1p_Cdc48p_Ubx2p_Ufd1p_Npl4p_complex | 8 Ubiquitin for Transfer [cytoplasm] + KLMA_80204_misf_G5 [endoplasmic reticulum] → 8 Ubiquitin [cytoplasm] + KLMA 80204 misf G6 [cytoplasm] | several | - | - | -
KLMA 80204 mature GLER COPI formation Arf1p Gea1p Gea2p Rer1p Erd2p Cop1p Sec26p Sec27p Sec21p Ret2p Sec28p Ret3p | 2 H2O [cytoplasm] + 2 GTP [cytoplasm] + KLMA 80204 mature[Golgi] [Golgi] → 2 H+ [cytoplasm] + 2 phosphate [cytoplasm] + 2 GDP [cytoplasm] + KLMA 80204 mature COPI G1 [cytoplasm] | several | - | - | -
KLMA 80204 mature GLER COPI uncoating and fission Rer1p Ret2p Cop1p Sec27p Sec21p Bet1p | KLMA 80204 mature COPI G1 [cytoplasm] → KLMA_80204_mature [endoplasmic reticulum] | several | - | - | -
KLMA_80204_mature_GLER3_final demand | KLMA_80204_mature [endoplasmic reticulum] → KLMA_80204_folding [endoplasmic reticulum membrane] | several | - | - | -
r_1173_4_fwd_complex_formation | KLMA_80204_folding [endoplasmic reticulum membrane] → r 1173 4 fwd complex [cytoplasm] | several | - | - | -
r_1173_4_rvs_complex_formation | KLMA_80204_folding [endoplasmic reticulum membrane] → r 1173 4 rvs complex [cytoplasm] | several | - | - | -
KLMA_80208_Post_translation_PSTA_sec_BIP_NEFS_complex | 14 ATP [cytoplasm] + 14 H2O [cytoplasm] + KLMA 80208 translocate 3 [cytoplasm] → 14 H+ [cytoplasm] + 14 ADP [cytoplasm] + 14 phosphate [cytoplasm] + KLMA_80208 [endoplasmic reticulum] | several | - | - | -
KLMA_80208_Survaliancecplx formation of misfoled protein_Yos9p_Hrd1p_Hrd3p | 8 Ubiquitin for Transfer [cytoplasm] + KLMA_80208_misf_G5 [endoplasmic reticulum] → 8 Ubiquitin [cytoplasm] + KLMA 80208 misf G6 [cytoplasm] | several | - | - | -
KLMA 80208 mature LDSV Arf1p Sec3p Sec5p Sec6p Sec8p Sec10p Sec15p Exo70p Exo84p Sec4p Chc1p Clc1p | H2O [cytoplasm] + GTP [cytoplasm] + KLMA 80208 mature[Golgi] [Golgi] → H+ [cytoplasm] + phosphate [cytoplasm] + GDP [cytoplasm] + KLMA_80208_folding [cell envelope] | several | - | - | -
r_0455_6_complex_formation | KLMA_80208_folding [cell envelope] → r 0455 6 complex [cytoplasm] | several | - | - | -
Importing KLMA_80221 into m | KLMA 80221 peptide [cytoplasm] → KLMA 80221 peptide [mitochondrion] | several | - | - | -
export KLMA_80221 subunit from m | KLMA 80221 subunit [mitochondrion] → KLMA 80221 subunit [cytoplasm] | several | - | - | -
KLMA_80225 Signal peptidase | H2O [cytoplasm] + KLMA 80225 translocate 3 [cytoplasm] → KLMA_80225 [endoplasmic reticulum] + KLMA_80225_sp [endoplasmic reticulum] | several | - | - | -
KLMA_80225_OG_EROG_Pmt2p_Pmt5p_Pmt1p_Pmt6p_Pmt4p_Pmt3p_complex ER O-glycosylation | dolichyl D-mannosyl phosphate [endoplasmic reticulum] + KLMA_80225 [endoplasmic reticulum] → dolichyl phosphate[endoplasmic reticulum] + KLMA_80225_OG_M1 [endoplasmic reticulum] | several | - | - | -
KLMA_80225_export sp to cytosol | KLMA_80225_sp [endoplasmic reticulum] → KLMA 80225 sp [cytoplasm] | several | - | - | -
KLMA_80225_OG_M1_Survaliancecplx formation of misfoled protein_Yos9p_Hrd1p_Hrd3p | 8 Ubiquitin for Transfer [cytoplasm] + KLMA_80225_OG_M1_misf_G5 [endoplasmic reticulum] → 8 Ubiquitin [cytoplasm] + KLMA 80225 OG M1 misf G6 [cytoplasm] | several | - | - | -
KLMA 80225 OG M1 ERAD sec Dsk2p Rad23p Png1p Uba1p complex | KLMA 80225 OG M1 misf G6 [cytoplasm] → D-mannose [endoplasmic reticulum] + KLMA 80225 misfolding [cytoplasm] | several | - | - | -
KLMA_80229 Signal peptidase | H2O [cytoplasm] + KLMA 80229 translocate 3 [cytoplasm] → KLMA_80229 [endoplasmic reticulum] + KLMA_80229_sp [endoplasmic reticulum] | several | - | - | -
KLMA_80229_ERNG_NG_OSTC_complex ER N-glycosylation | Glucose(3)Mannose(9)GlucoseNAc(2)-PP-dolichol [endoplasmic reticulum] + KLMA_80229 [endoplasmic reticulum] → dolichyl phosphate[endoplasmic reticulum] + KLMA_80229_G3M9 [endoplasmic reticulum] | several | - | - | -
KLMA_80229_export sp to cytosol | KLMA_80229_sp [endoplasmic reticulum] → KLMA 80229 sp [cytoplasm] | several | - | - | -
KLMA 80229 M9 ERADM sec Sbh1p Sss1p Ssh1p Cdc48p Ubx2p Ufd1p Npl4p complex | 8 Ubiquitin for Transfer [cytoplasm] + KLMA_80229_M9_misf_G5 [endoplasmic reticulum] → 8 Ubiquitin [cytoplasm] + KLMA 80229 M9 misf G6 [cytoplasm] | several | - | - | -
KLMA 80229 M9 ERAD sec Dsk2p Rad23p Png1p Uba1p complex | KLMA 80229 M9 misf G6 [cytoplasm] → 2 N-acetyl-alpha-D-glucosamine 1-phosphate [cytoplasm] + 7 D-mannose [endoplasmic reticulum] + KLMA 80229 misfolding [cytoplasm] | several | - | - | -
KLMA 80229 M8 GNG G4 mature GLER COPI formation Arf1p Gea1p Gea2p Rer1p Erd2p Cop1p Sec26p Sec27p Sec21p Ret2p Sec28p Ret3p | 2 H2O [cytoplasm] + 2 GTP [cytoplasm] + KLMA 80229 M8 GNG G4 mature[Golgi] [Golgi] → 2 H+ [cytoplasm] + 2 phosphate [cytoplasm] + 2 GDP [cytoplasm] + KLMA 80229 M8 GNG G4 mature COPI G1 [cytoplasm] | several | - | - | -
KLMA 80229 M8 GNG G4 mature GLER COPI uncoating and fission Rer1p Ret2p Cop1p Sec27p Sec21p Bet1p | KLMA 80229 M8 GNG G4 mature COPI G1 [cytoplasm] → KLMA_80229_mature [endoplasmic reticulum] | several | - | - | -
KLMA_80229_M8_GNG_G4_mature_GLER3_final demand | KLMA_80229_mature [endoplasmic reticulum] → KLMA_80229_folding [endoplasmic reticulum membrane] | several | - | - | -
r_1173_3_fwd_complex_formation | KLMA_80229_folding [endoplasmic reticulum membrane] → r 1173 3 fwd complex [cytoplasm] | several | - | - | -
r_1173_3_rvs_complex_formation | KLMA_80229_folding [endoplasmic reticulum membrane] → r 1173 3 rvs complex [cytoplasm] | several | - | - | -
Importing KLMA_80233 into vm | KLMA 80233 peptide [cytoplasm] → KLMA_80233_peptide [vacuolar membrane] | several | - | - | -
export KLMA_80233 subunit from vm | KLMA_80233_subunit [vacuolar membrane] → KLMA 80233 subunit [cytoplasm] | several | - | - | -
KLMA_80235_Post_translation_PSTB_sec_Get1_Get2_complex | KLMA 80235 translocate 2 [cytoplasm] → KLMA_80235 [endoplasmic reticulum] | several | - | - | -
KLMA_80235_GPI_G6_Survaliancecplx formation of misfoled protein_Yos9p_Hrd1p_Hrd3p | 8 Ubiquitin for Transfer [cytoplasm] + KLMA_80235_GPI_G6_misf_G5 [endoplasmic reticulum] → 8 Ubiquitin [cytoplasm] + KLMA 80235 GPI G6 misf G6 [cytoplasm] | several | - | - | -
KLMA 80235 GPI G6 mature LDSV Arf1p Sec3p Sec5p Sec6p Sec8p Sec10p Sec15p Exo70p Exo84p Sec4p Chc1p Clc1p | H2O [cytoplasm] + GTP [cytoplasm] + KLMA 80235 GPI G6 mature[Golgi] [Golgi] → H+ [cytoplasm] + phosphate [cytoplasm] + GDP [cytoplasm] + KLMA_80235_folding [cell envelope] | several | - | - | -
r_1567_6_complex_formation | KLMA_80235_folding [cell envelope] → r 1567 6 complex [cytoplasm] | several | - | - | -
r_1627_6_complex_formation | KLMA_80235_folding [cell envelope] → r 1627 6 complex [cytoplasm] | several | - | - | -
r_1645_6_complex_formation | KLMA_80235_folding [cell envelope] → r 1645 6 complex [cytoplasm] | several | - | - | -
r_1652_6_complex_formation | KLMA_80235_folding [cell envelope] → r 1652 6 complex [cytoplasm] | several | - | - | -
r_1656_6_complex_formation | KLMA_80235_folding [cell envelope] → r 1656 6 complex [cytoplasm] | several | - | - | -
r_1680_6_complex_formation | KLMA_80235_folding [cell envelope] → r 1680 6 complex [cytoplasm] | several | - | - | -
sec_Vps4p_Vps27p_Apl6p_Aps3p_Apm3p_Apl5p_Vam3p_complex_formation | KLMA_80235_folding [cell envelope] + KLMA 10480 folding [cytoplasm] + KLMA 30206 folding [cytoplasm] + KLMA 60342 folding [cytoplasm] + KLMA 60372 folding[Golgi] [Golgi] + KLMA 60344 folding [cytoplasm] + KLMA_20419_folding [lipid particle] → sec Vps4p Vps27p Apl6p Aps3p Apm3p Apl5p Vam3p complex [cytoplasm] | several | - | - | -
KLMA_80238_Post_translation_PSTA_sec_BIP_NEFS_complex | 7 ATP [cytoplasm] + 7 H2O [cytoplasm] + KLMA 80238 translocate 3 [cytoplasm] → 7 H+ [cytoplasm] + 7 ADP [cytoplasm] + 7 phosphate [cytoplasm] + KLMA_80238 [endoplasmic reticulum] | several | - | - | -
KLMA_80238_Survaliancecplx formation of misfoled protein_Yos9p_Hrd1p_Hrd3p | 8 Ubiquitin for Transfer [cytoplasm] + KLMA_80238_misf_G5 [endoplasmic reticulum] → 8 Ubiquitin [cytoplasm] + KLMA 80238 misf G6 [cytoplasm] | several | - | - | -
KLMA 80238 mature LDSV Arf1p Sec3p Sec5p Sec6p Sec8p Sec10p Sec15p Exo70p Exo84p Sec4p Chc1p Clc1p | H2O [cytoplasm] + GTP [cytoplasm] + KLMA 80238 mature[Golgi] [Golgi] → H+ [cytoplasm] + phosphate [cytoplasm] + GDP [cytoplasm] + KLMA_80238_folding [cell envelope] | several | - | - | -
r_1023_complex_formation | KLMA_80238_folding [cell envelope] → r 1023 complex [cytoplasm] | several | - | - | -
r_1024_1_complex_formation | KLMA_80238_folding [cell envelope] → r 1024 1 complex [cytoplasm] | several | - | - | -
KLMA_80273_Post_translation_PSTA_sec_BIP_NEFS_complex | 14 ATP [cytoplasm] + 14 H2O [cytoplasm] + KLMA 80273 translocate 3 [cytoplasm] → 14 H+ [cytoplasm] + 14 ADP [cytoplasm] + 14 phosphate [cytoplasm] + KLMA_80273 [endoplasmic reticulum] | several | - | - | -
KLMA_80273_Survaliancecplx formation of misfoled protein_Yos9p_Hrd1p_Hrd3p | 8 Ubiquitin for Transfer [cytoplasm] + KLMA_80273_misf_G5 [endoplasmic reticulum] → 8 Ubiquitin [cytoplasm] + KLMA 80273 misf G6 [cytoplasm] | several | - | - | -
KLMA 80273 mature LDSV Arf1p Sec3p Sec5p Sec6p Sec8p Sec10p Sec15p Exo70p Exo84p Sec4p Chc1p Clc1p | H2O [cytoplasm] + GTP [cytoplasm] + KLMA 80273 mature[Golgi] [Golgi] → H+ [cytoplasm] + phosphate [cytoplasm] + GDP [cytoplasm] + KLMA_80273_folding [cell envelope] | several | - | - | -
r_1321_7_fwd_complex_formation | KLMA_80273_folding [cell envelope] → r 1321 7 fwd complex [cytoplasm] | several | - | - | -
r_1321_7_rvs_complex_formation | KLMA_80273_folding [cell envelope] → r 1321 7 rvs complex [cytoplasm] | several | - | - | -
r_1323_7_fwd_complex_formation | KLMA_80273_folding [cell envelope] → r 1323 7 fwd complex [cytoplasm] | several | - | - | -
r_1323_7_rvs_complex_formation | KLMA_80273_folding [cell envelope] → r 1323 7 rvs complex [cytoplasm] | several | - | - | -
r_1324_7_fwd_complex_formation | KLMA_80273_folding [cell envelope] → r 1324 7 fwd complex [cytoplasm] | several | - | - | -
r_1324_7_rvs_complex_formation | KLMA_80273_folding [cell envelope] → r 1324 7 rvs complex [cytoplasm] | several | - | - | -
r_1331_7_fwd_complex_formation | KLMA_80273_folding [cell envelope] → r 1331 7 fwd complex [cytoplasm] | several | - | - | -
r_1331_7_rvs_complex_formation | KLMA_80273_folding [cell envelope] → r 1331 7 rvs complex [cytoplasm] | several | - | - | -
r_1334_7_fwd_complex_formation | KLMA_80273_folding [cell envelope] → r 1334 7 fwd complex [cytoplasm] | several | - | - | -
r_1334_7_rvs_complex_formation | KLMA_80273_folding [cell envelope] → r 1334 7 rvs complex [cytoplasm] | several | - | - | -
r_1335_7_fwd_complex_formation | KLMA_80273_folding [cell envelope] → r 1335 7 fwd complex [cytoplasm] | several | - | - | -
r_1335_7_rvs_complex_formation | KLMA_80273_folding [cell envelope] → r 1335 7 rvs complex [cytoplasm] | several | - | - | -
r_1336_7_fwd_complex_formation | KLMA_80273_folding [cell envelope] → r 1336 7 fwd complex [cytoplasm] | several | - | - | -
r_1336_7_rvs_complex_formation | KLMA_80273_folding [cell envelope] → r 1336 7 rvs complex [cytoplasm] | several | - | - | -
r_1337_7_fwd_complex_formation | KLMA_80273_folding [cell envelope] → r 1337 7 fwd complex [cytoplasm] | several | - | - | -
r_1337_7_rvs_complex_formation | KLMA_80273_folding [cell envelope] → r 1337 7 rvs complex [cytoplasm] | several | - | - | -
r_1338_7_fwd_complex_formation | KLMA_80273_folding [cell envelope] → r 1338 7 fwd complex [cytoplasm] | several | - | - | -
r_1338_7_rvs_complex_formation | KLMA_80273_folding [cell envelope] → r 1338 7 rvs complex [cytoplasm] | several | - | - | -
r_1339_7_fwd_complex_formation | KLMA_80273_folding [cell envelope] → r 1339 7 fwd complex [cytoplasm] | several | - | - | -
r_1339_7_rvs_complex_formation | KLMA_80273_folding [cell envelope] → r 1339 7 rvs complex [cytoplasm] | several | - | - | -
r_1343_7_fwd_complex_formation | KLMA_80273_folding [cell envelope] → r 1343 7 fwd complex [cytoplasm] | several | - | - | -
r_1343_7_rvs_complex_formation | KLMA_80273_folding [cell envelope] → r 1343 7 rvs complex [cytoplasm] | several | - | - | -
r_1344_7_fwd_complex_formation | KLMA_80273_folding [cell envelope] → r 1344 7 fwd complex [cytoplasm] | several | - | - | -
r_1344_7_rvs_complex_formation | KLMA_80273_folding [cell envelope] → r 1344 7 rvs complex [cytoplasm] | several | - | - | -
r_1350_7_fwd_complex_formation | KLMA_80273_folding [cell envelope] → r 1350 7 fwd complex [cytoplasm] | several | - | - | -
r_1350_7_rvs_complex_formation | KLMA_80273_folding [cell envelope] → r 1350 7 rvs complex [cytoplasm] | several | - | - | -
r_1355_7_fwd_complex_formation | KLMA_80273_folding [cell envelope] → r 1355 7 fwd complex [cytoplasm] | several | - | - | -
r_1355_7_rvs_complex_formation | KLMA_80273_folding [cell envelope] → r 1355 7 rvs complex [cytoplasm] | several | - | - | -
r_1380_7_fwd_complex_formation | KLMA_80273_folding [cell envelope] → r 1380 7 fwd complex [cytoplasm] | several | - | - | -
r_1380_7_rvs_complex_formation | KLMA_80273_folding [cell envelope] → r 1380 7 rvs complex [cytoplasm] | several | - | - | -
r_1381_7_fwd_complex_formation | KLMA_80273_folding [cell envelope] → r 1381 7 fwd complex [cytoplasm] | several | - | - | -
r_1381_7_rvs_complex_formation | KLMA_80273_folding [cell envelope] → r 1381 7 rvs complex [cytoplasm] | several | - | - | -
r_1382_8_fwd_complex_formation | KLMA_80273_folding [cell envelope] → r 1382 8 fwd complex [cytoplasm] | several | - | - | -
r_1382_8_rvs_complex_formation | KLMA_80273_folding [cell envelope] → r 1382 8 rvs complex [cytoplasm] | several | - | - | -
r_1383_2_fwd_complex_formation | KLMA_80273_folding [cell envelope] → r 1383 2 fwd complex [cytoplasm] | several | - | - | -
r_1383_2_rvs_complex_formation | KLMA_80273_folding [cell envelope] → r 1383 2 rvs complex [cytoplasm] | several | - | - | -
r_1390_7_fwd_complex_formation | KLMA_80273_folding [cell envelope] → r 1390 7 fwd complex [cytoplasm] | several | - | - | -
r_1390_7_rvs_complex_formation | KLMA_80273_folding [cell envelope] → r 1390 7 rvs complex [cytoplasm] | several | - | - | -
r_1392_7_fwd_complex_formation | KLMA_80273_folding [cell envelope] → r 1392 7 fwd complex [cytoplasm] | several | - | - | -
r_1392_7_rvs_complex_formation | KLMA_80273_folding [cell envelope] → r 1392 7 rvs complex [cytoplasm] | several | - | - | -
r_1398_7_fwd_complex_formation | KLMA_80273_folding [cell envelope] → r 1398 7 fwd complex [cytoplasm] | several | - | - | -
r_1398_7_rvs_complex_formation | KLMA_80273_folding [cell envelope] → r 1398 7 rvs complex [cytoplasm] | several | - | - | -
r_1426_6_fwd_complex_formation | KLMA_80273_folding [cell envelope] → r 1426 6 fwd complex [cytoplasm] | several | - | - | -
r_1426_6_rvs_complex_formation | KLMA_80273_folding [cell envelope] → r 1426 6 rvs complex [cytoplasm] | several | - | - | -
r_1434_6_fwd_complex_formation | KLMA_80273_folding [cell envelope] → r 1434 6 fwd complex [cytoplasm] | several | - | - | -
r_1434_6_rvs_complex_formation | KLMA_80273_folding [cell envelope] → r 1434 6 rvs complex [cytoplasm] | several | - | - | -
r_1562_7_fwd_complex_formation | KLMA_80273_folding [cell envelope] → r 1562 7 fwd complex [cytoplasm] | several | - | - | -
r_1562_7_rvs_complex_formation | KLMA_80273_folding [cell envelope] → r 1562 7 rvs complex [cytoplasm] | several | - | - | -
r_1568_7_fwd_complex_formation | KLMA_80273_folding [cell envelope] → r 1568 7 fwd complex [cytoplasm] | several | - | - | -
r_1568_7_rvs_complex_formation | KLMA_80273_folding [cell envelope] → r 1568 7 rvs complex [cytoplasm] | several | - | - | -
KLMA_80276 Signal peptidase | H2O [cytoplasm] + KLMA 80276 translocate 3 [cytoplasm] → KLMA_80276 [endoplasmic reticulum] + KLMA_80276_sp [endoplasmic reticulum] | several | - | - | -
KLMA_80276_ERNG_NG_OSTC_complex ER N-glycosylation | 3 Glucose(3)Mannose(9)GlucoseNAc(2)-PP-dolichol [endoplasmic reticulum] + KLMA_80276 [endoplasmic reticulum] → 3 dolichyl phosphate[endoplasmic reticulum] + KLMA_80276_G3M9 [endoplasmic reticulum] | several | - | - | -
KLMA_80276_export sp to cytosol | KLMA_80276_sp [endoplasmic reticulum] → KLMA 80276 sp [cytoplasm] | several | - | - | -
KLMA_80276_M9_Survaliancecplx formation of misfoled protein_Yos9p_Hrd1p_Hrd3p | 8 Ubiquitin for Transfer [cytoplasm] + KLMA_80276_M9_misf_G5 [endoplasmic reticulum] → 8 Ubiquitin [cytoplasm] + KLMA 80276 M9 misf G6 [cytoplasm] | several | - | - | -
KLMA 80276 M9 ERAD sec Dsk2p Rad23p Png1p Uba1p complex | KLMA 80276 M9 misf G6 [cytoplasm] → 6 N-acetyl-alpha-D-glucosamine 1-phosphate [cytoplasm] + 21 D-mannose [endoplasmic reticulum] + KLMA 80276 misfolding [cytoplasm] | several | - | - | -
KLMA 80276 M8 GNG G4 mature LDSV Arf1p Sec3p Sec5p Sec6p Sec8p Sec10p Sec15p Exo70p Exo84p Sec4p Chc1p Clc1p | H2O [cytoplasm] + GTP [cytoplasm] + KLMA 80276 M8 GNG G4 mature[Golgi] [Golgi] → H+ [cytoplasm] + phosphate [cytoplasm] + GDP [cytoplasm] + KLMA_80276_folding [cell envelope] | several | - | - | -
r_0319_complex_formation | KLMA_80276_folding [cell envelope] → r 0319 complex [cytoplasm] | several | - | - | -
KLMA_80292 Signal peptidase | H2O [cytoplasm] + KLMA 80292 translocate 3 [cytoplasm] → KLMA_80292 [endoplasmic reticulum] + KLMA_80292_sp [endoplasmic reticulum] | several | - | - | -
KLMA_80292_ERNG_NG_OSTC_complex ER N-glycosylation | Glucose(3)Mannose(9)GlucoseNAc(2)-PP-dolichol [endoplasmic reticulum] + KLMA_80292 [endoplasmic reticulum] → dolichyl phosphate[endoplasmic reticulum] + KLMA_80292_G3M9 [endoplasmic reticulum] | several | - | - | -
KLMA_80292_export sp to cytosol | KLMA_80292_sp [endoplasmic reticulum] → KLMA 80292 sp [cytoplasm] | several | - | - | -
KLMA 80292 M9 ERADM sec Sbh1p Sss1p Ssh1p Cdc48p Ubx2p Ufd1p Npl4p complex | 8 Ubiquitin for Transfer [cytoplasm] + KLMA_80292_M9_misf_G5 [endoplasmic reticulum] → 8 Ubiquitin [cytoplasm] + KLMA 80292 M9 misf G6 [cytoplasm] | several | - | - | -
KLMA 80292 M9 ERAD sec Dsk2p Rad23p Png1p Uba1p complex | KLMA 80292 M9 misf G6 [cytoplasm] → 2 N-acetyl-alpha-D-glucosamine 1-phosphate [cytoplasm] + 7 D-mannose [endoplasmic reticulum] + KLMA 80292 misfolding [cytoplasm] | several | - | - | -
KLMA 80292 M8 GNG G4 mature GLER COPI formation Arf1p Gea1p Gea2p Rer1p Erd2p Cop1p Sec26p Sec27p Sec21p Ret2p Sec28p Ret3p | 2 H2O [cytoplasm] + 2 GTP [cytoplasm] + KLMA 80292 M8 GNG G4 mature[Golgi] [Golgi] → 2 H+ [cytoplasm] + 2 phosphate [cytoplasm] + 2 GDP [cytoplasm] + KLMA 80292 M8 GNG G4 mature COPI G1 [cytoplasm] | several | - | - | -
KLMA 80292 M8 GNG G4 mature GLER COPI uncoating and fission Rer1p Ret2p Cop1p Sec27p Sec21p Bet1p | KLMA 80292 M8 GNG G4 mature COPI G1 [cytoplasm] → KLMA_80292_mature [endoplasmic reticulum] | several | - | - | -